Pathway: Biotin metabolism - Staphylococcus aureus subsp. aureus SA268 (CA-MRSA)
KEGG pathway saug00780
Organism: Staphylococcus aureus subsp. aureus SA268 (CA-MRSA) (Prokaryotes > Bacteria > Bacilli > Staphylococcus)
Projected from a reference pathway through KEGG orthologs, so not all of it need apply to this organism.
Class: Metabolism > Metabolism of cofactors and vitamins

Biotin (vitamin H or vitamin B7) is the essential cofactor of biotin-dependent carboxylases, such as pyruvate carboxylase and acetyl-CoA carboxylase. Mammals cannot synthesize biotin, while in bacteria, fungi, and plants it is synthesized from pimelate thioester through different pathways. In E. coli and many organisms, pimelate thioester is derived from malonyl-ACP. The pathway starts with the methylation to malonyl-ACP methyl ester, followed by the fatty acid chain elongation cycle to form pimeloyl-ACP methyl ester, which is then demethylated to form pimeloyl-ACP. Pimeloyl-ACP is converted to biotin through the final four steps in the biotin bicyclic ring assembly, which are conserved among biotin-producing organisms. In B. subtilis, biotin is derived from pimeloyl-ACP formed by oxidative cleavage of long-chain acyl-ACPs. Some bacteria synthesize biotin from pimeloyl-CoA derived from pimelate. Biotin is covalently attached to biotin-dependent carboxylase by biotin protein ligase, also known as holocarboxylase synthase in mammals, to form an active holocarboxylase. After degradation of the biotinylated carboxylase into biocytin, it is further degraded by biotinidase to release free biotin, which is recycled in holocarboxylase synthesis. Biotin is catabolized by beta-oxidation of the valeric acid side chain or oxidation of sulfur in the heterocyclic ring.

Biotin biosynthesis, pimeloyl-ACP/CoA => biotin (module M00123, complete in this genome)
1) Pimeloyl-[acyl-carrier protein] => 8-Amino-7-oxononanoate. Pimeloyl-[acyl-carrier protein] + L-Alanine <=> 8-Amino-7-oxononanoate + Acyl-carrier protein + CO2 (R10124, EC 2.3.1.47). Catalysed by 8-amino-7-oxononanoate synthase: SA268_2331.
2) New starting compound: Pimeloyl-CoA => 8-Amino-7-oxononanoate. Pimeloyl-CoA + L-Alanine <=> 8-Amino-7-oxononanoate + CoA + CO2 (R03210, EC 2.3.1.47). Catalysed by 8-amino-7-oxononanoate synthase: SA268_2331.
3) 8-Amino-7-oxononanoate => 7,8-Diaminononanoate. S-Adenosyl-L-methionine + 8-Amino-7-oxononanoate <=> S-Adenosyl-4-methylthio-2-oxobutanoate + 7,8-Diaminononanoate (R03231, EC 2.6.1.62). Catalysed by adenosylmethionine---8-amino-7-oxononanoate aminotransferase: bioA (SA268_2333).
4) 7,8-Diaminononanoate => Dethiobiotin. ATP + 7,8-Diaminononanoate + CO2 <=> ADP + Orthophosphate + Dethiobiotin (R03182, EC 6.3.3.3). Catalysed by dethiobiotin synthetase: SA268_2334.
5) Dethiobiotin => Biotin. Dethiobiotin + Sulfur donor + 2 S-Adenosyl-L-methionine + 2 e- + 2 H+ <=> Biotin + 2 L-Methionine + 2 5'-Deoxyadenosine (R01078, EC 2.8.1.6). Catalysed by biotin synthase: bioB (SA268_2332).

Pimeloyl-ACP biosynthesis, BioC-BioH pathway, malonyl-ACP => pimeloyl-ACP (module M00572, partly present)
1) Malonyl-[acyl-carrier protein] => Malonyl-[acp] methyl ester. Reaction R09543. No gene is listed for this step.
2) Malonyl-[acp] methyl ester => 3-Ketoglutaryl-[acp] methyl ester. Malonyl-[acp] methyl ester + Malonyl-[acyl-carrier protein] <=> 3-Ketoglutaryl-[acp] methyl ester + CO2 + Acyl-carrier protein (R10115, EC 2.3.1.179). Catalysed by 3-oxoacyl-[acyl-carrier-protein] synthase II: fabF (SA268_0868).
3) 3-Ketoglutaryl-[acp] methyl ester => 3-Hydroxyglutaryl-[acp] methyl ester. 3-Ketoglutaryl-[acp] methyl ester + NADPH + H+ <=> 3-Hydroxyglutaryl-[acp] methyl ester + NADP+ (R10116, EC 1.1.1.100). Catalysed by 3-oxoacyl-[acyl-carrier protein] reductase: fabG (SA268_1123), SA268_1173.
4) 3-Hydroxyglutaryl-[acp] methyl ester => Enoylglutaryl-[acp] methyl ester. 3-Hydroxyglutaryl-[acp] methyl ester <=> Enoylglutaryl-[acp] methyl ester + H2O (R10117, EC 4.2.1.59). Catalysed by 3-hydroxyacyl-[acyl-carrier-protein] dehydratase: fabZ (SA268_2012).
5) Enoylglutaryl-[acp] methyl ester => Glutaryl-[acp] methyl ester. Enoylglutaryl-[acp] methyl ester + NADPH + H+ <=> Glutaryl-[acp] methyl ester + NADP+ (R10118, EC 1.3.1.10). Catalysed by enoyl-[acyl-carrier protein] reductase I: fabI (SA268_0895).
6) Glutaryl-[acp] methyl ester => 3-Ketopimeloyl-[acp] methyl ester. Glutaryl-[acp] methyl ester + Malonyl-[acyl-carrier protein] <=> 3-Ketopimeloyl-[acp] methyl ester + CO2 + Acyl-carrier protein (R10119, EC 2.3.1.179). Catalysed by 3-oxoacyl-[acyl-carrier-protein] synthase II: fabF.
7) 3-Ketopimeloyl-[acp] methyl ester => 3-Hydroxypimeloyl-[acp] methyl ester. 3-Ketopimeloyl-[acp] methyl ester + NADPH + H+ <=> 3-Hydroxypimeloyl-[acp] methyl ester + NADP+ (R10120, EC 1.1.1.100). Catalysed by 3-oxoacyl-[acyl-carrier protein] reductase: fabG, SA268_1173.
8) 3-Hydroxypimeloyl-[acp] methyl ester => Enoylpimeloyl-[acp] methyl ester. 3-Hydroxypimeloyl-[acp] methyl ester <=> Enoylpimeloyl-[acp] methyl ester + H2O (R10121, EC 4.2.1.59). Catalysed by 3-hydroxyacyl-[acyl-carrier-protein] dehydratase: fabZ.
9) Enoylpimeloyl-[acp] methyl ester => Pimeloyl-[acyl-carrier protein] methyl ester. Enoylpimeloyl-[acp] methyl ester + NADPH + H+ <=> Pimeloyl-[acyl-carrier protein] methyl ester + NADP+ (R10122, EC 1.3.1.10). Catalysed by enoyl-[acyl-carrier protein] reductase I: fabI.
10) Pimeloyl-[acyl-carrier protein] methyl ester => Pimeloyl-[acyl-carrier protein]. Reaction R09725. No gene is listed for this step.

Further reactions
Pimelate => Pimeloyl-CoA. ATP + Pimelate + CoA <=> AMP + Diphosphate + Pimeloyl-CoA (R03209, EC 6.2.1.14). Catalysed by 6-carboxyhexanoate--CoA ligase: SA268_2330.
8-Amino-7-(carboxyamino)nonanoate => Dethiobiotin. 8-Amino-7-(carboxyamino)nonanoate + ATP <=> Dethiobiotin + ADP + Orthophosphate (R12934, EC 6.3.3.3). Catalysed by dethiobiotin synthetase: SA268_2334.
Biotin => Biotinyl-5'-AMP. ATP + Biotin <=> Diphosphate + Biotinyl-5'-AMP (R01074, EC 6.3.4.15). Catalysed by BirA family transcriptional regulator, biotin operon repressor / biotin---[acetyl-CoA-carboxylase] ligase: birA (SA268_1350).
Biotinyl-5'-AMP => Holo-[carboxylase]. Biotinyl-5'-AMP + Apo-[carboxylase] <=> AMP + Holo-[carboxylase] (R05145, EC 6.3.4.15). Catalysed by BirA family transcriptional regulator, biotin operon repressor / biotin---[acetyl-CoA-carboxylase] ligase: birA.

Modules complete in this genome
Biotin biosynthesis, pimeloyl-ACP/CoA => biotin (M00123)
Biotin biosynthesis, BioW pathway, pimelate => pimeloyl-CoA => biotin (M00577)
